One subsystem of GCA_000828055.2 (dienerlab/2026_strain_course), a genome-scale metabolic model of an organism or community that the file does not name: 6 reactions and 6 genes.

reaction | equation | compartment | EC | gene rule | PMID
glutamine racemase | L-Glutamine ⇌ D-Glutamine | cytosol | 5.1.1.10, 5.1.1.1 | CP010523_2_1877 or CP010523_2_2741 or CP010523_2_4800 or CP010523_2_700 or CP010523_2_857 | -
serine racemase | L-Serine ⇌ D-Serine | cytosol | 5.1.1.10, 5.1.1.1 | CP010523_2_1877 or CP010523_2_2741 or CP010523_2_4800 or CP010523_2_700 or CP010523_2_857 | -
ornithine racemase | Ornithine ⇌ D-Ornithine | cytosol | 5.1.1.10, 5.1.1.1 | CP010523_2_1877 or CP010523_2_2741 or CP010523_2_4800 or CP010523_2_700 or CP010523_2_857 | -
2-Amino-3-mercaptopropionic acid racemase | L-Cysteine ⇌ D-Cysteine | cytosol | 5.1.1.10, 5.1.1.1 | CP010523_2_1877 or CP010523_2_2741 or CP010523_2_4800 or CP010523_2_700 or CP010523_2_857 | -
Carbamoyl-phosphate:L-ornithine carbamoyltransferase | Carbamoylphosphate + Ornithine → Phosphate + H+ + Citrulline | cytosol | 2.1.3.3 | CP010523_2_4586 | -
amino-acid racemase | L-Amino acid ⇌ D-Amino acid | cytosol | 5.1.1.10, 5.1.1.1 | CP010523_2_1877 or CP010523_2_2741 or CP010523_2_4800 or CP010523_2_700 or CP010523_2_857 | -

Subsystem: L-ornithine degradation II (Stickland reaction)